KBase model GCF_000253395.1: Pyrimidine metabolism
Organism: Streptococcus thermophilus JIM 8232
56 reactions and 38 genes.
The model file names no subsystems; reactions are grouped by the subsystem or pathway that their identifiers have in BiGG, VMH, KEGG or MetaCyc, so a group may be only a fragment of its pathway.

- ATP + CMP + H+ ⇌ ADP + CDP in the cytosol. ATP:CMP phosphotransferase (EC 2.7.4.14, 2.7.4.25), encoded by STH8232_RS05700.
- CDP + trdrd → H2O + dCDP + trdox in the cytosol. 2'-Deoxycytidine diphosphate:oxidized-thioredoxin 2'-oxidoreductase (EC 1.17.4.1), encoded by STH8232_RS06465 and STH8232_RS01065 and STH8232_RS06470.
- ATP + dCDP ⇌ ADP + dCTP in the cytosol. ATP:dCDP phosphotransferase (EC 2.7.4.6), encoded by STH8232_RS04865.
- dCTP + Cytidine ⇌ CMP + H+ + dCDP in the cytosol. dCTP:cytidine 5'-phosphotransferase (EC 2.7.1.48), encoded by STH8232_RS06410.
- ATP + H+ + dCMP ⇌ ADP + dCDP in the cytosol. ATP:dCMP phosphotransferase (EC 2.7.4.14, 2.7.4.25), encoded by STH8232_RS05700.
- Uridine + dCTP ⇌ H+ + UMP + dCDP in the cytosol. dCTP:uridine 5'-phosphotransferase (EC 2.7.1.48), encoded by STH8232_RS06410.
- dATP + Uridine ⇌ H+ + UMP + dADP in the cytosol. dATP:uridine 5'-phosphotransferase (EC 2.7.1.48), encoded by STH8232_RS06410.
- H2O + UDP-glucose ⇌ 2 H+ + Glucose-1-phosphate + UMP in the cytosol. UDP-glucose glucophosphohydrolase (EC 3.6.1.45, 3.6.1.8, 3.6.1.9), encoded by STH8232_RS05140.
- Uridine + TTP ⇌ H+ + UMP + dTDP in the cytosol. dTTP:uridine 5'-phosphotransferase (EC 2.7.1.48), encoded by STH8232_RS06410.
- H2O + UMP → Phosphate + Uridine in the cytosol. Uridine 5'-monophosphate phosphohydrolase (EC 3.1.3.5), encoded by STH8232_RS05135 and STH8232_RS05140.
- UTP + Uridine ⇌ UDP + H+ + UMP in the cytosol. UTP:uridine 5'-phosphotransferase (EC 2.7.1.48), encoded by STH8232_RS06410.
- dGTP + Uridine ⇌ H+ + UMP + dGDP in the cytosol. dGTP:uridine 5'-phosphotransferase (EC 2.7.1.48), encoded by STH8232_RS06410.
- GTP + Uridine ⇌ GDP + H+ + UMP in the cytosol. GTP:uridine 5'-phosphotransferase (EC 2.7.1.48), encoded by STH8232_RS06410.
- ATP + Uridine ⇌ ADP + H+ + UMP in the cytosol. ATP:uridine 5'-phosphotransferase (EC 2.7.1.48), encoded by STH8232_RS06410.
- Uridine + dUTP ⇌ H+ + UMP + dUDP in the cytosol. dUTP:uridine 5'-phosphotransferase (EC 2.7.1.48), encoded by STH8232_RS06410.
- ITP + Uridine ⇌ H+ + IDP + UMP in the cytosol. ITP:uridine 5'-phosphotransferase (EC 2.7.1.48), encoded by STH8232_RS06410.
- ITP + Cytidine ⇌ CMP + H+ + IDP in the cytosol. ITP:cytidine 5'-phosphotransferase (EC 2.7.1.48), encoded by STH8232_RS05700.
- dUTP + Cytidine ⇌ CMP + H+ + dUDP in the cytosol. dUTP:cytidine 5'-phosphotransferase (EC 2.7.1.48), encoded by STH8232_RS06410.
- ATP + dUDP ⇌ ADP + dUTP in the cytosol. ATP:dUDP phosphotransferase (EC 2.7.4.6), encoded by STH8232_RS04865.
- H2O + dUTP → PPi + 2 H+ + dUMP in the cytosol. dUTP nucleotidohydrolase (EC 3.6.1.19, 3.6.1.23), encoded by STH8232_RS09040.
- ATP + Deoxyuridine ⇌ ADP + H+ + dUMP in the cytosol. ATP:deoxyuridine 5'-phosphotransferase (EC 2.7.1.21), encoded by STH8232_RS04150.
- H2O + dUMP → Phosphate + Deoxyuridine in the cytosol. 2'-Deoxyuridine 5'-monophosphate phosphohydrolase (EC 3.1.3.5), encoded by STH8232_RS05135 and STH8232_RS05140.
- Phosphate + Deoxyuridine ⇌ Uracil + deoxyribose-1-phosphate in the cytosol. deoxyuridine:orthophosphate 2-deoxy-D-ribosyltransferase (EC 2.4.2.1, 2.4.2.23, 2.4.2.3), encoded by (STH8232_RS05605 and STH8232_RS05625) or (STH8232_RS04400 and STH8232_RS04405).
- Uracil + ribose-5-phosphate → H2O + Pseudouridine 5'-phosphate in the cytosol. uracil hydro-lyase (adding D-ribose 5-phosphate;pseudouridine-5'-phosphate-forming) (EC 3.2.-.-, 4.2.1.70), encoded by (STH8232_RS05200 and STH8232_RS00895) or (STH8232_RS03210 and STH8232_RS01580 and STH8232_RS07460 and STH8232_RS02805).
- Uracil + PRPP → PPi + H+ + UMP in the cytosol. UMP:diphosphate phospho-alpha-D-ribosyltransferase (EC 2.4.2.9), encoded by STH8232_RS02810 and STH8232_RS02000.
- Phosphate + Uridine ⇌ Uracil + Ribose 1-phosphate in the cytosol. Uridine:phosphate alpha-D-ribosyltransferase (EC 2.4.2.2, 2.4.2.3), encoded by (STH8232_RS04400 and STH8232_RS04405) or (STH8232_RS03200 and STH8232_RS04980).
- Phosphate + Cytidine ⇌ Cytosine + Ribose 1-phosphate in the cytosol. Cytidine:orthophosphate alpha-D-ribosyltransferase (EC 2.4.2.2), encoded by STH8232_RS04400 and STH8232_RS04405.
- 5-10-Methylenetetrahydrofolate + dUMP → dTMP + Dihydrofolate in the cytosol. 5,10-Methylenetetrahydrofolate:dUMP C-methyltransferase (EC 2.1.1.45), encoded by STH8232_RS03345.
- H2O + dTMP → Phosphate + Thymidine in the cytosol. Thymidylate 5'-phosphohydrolase (EC 3.1.3.35, 3.1.3.5), encoded by STH8232_RS05135 and STH8232_RS05140.
- ATP + Thymidine ⇌ ADP + H+ + dTMP in the cytosol. ATP:thymidine 5'-phosphotransferase (EC 2.7.1.21), encoded by STH8232_RS04150.
- ATP + H+ + dTMP ⇌ ADP + dTDP in the cytosol. ATP:dTMP phosphotransferase (EC 2.7.4.12, 2.7.4.13, 2.7.4.9), encoded by STH8232_RS02660.
- TTP + Cytidine ⇌ CMP + H+ + dTDP in the cytosol. dTTP:cytidine 5'-phosphotransferase (EC 2.7.1.48), encoded by STH8232_RS06410.
- ATP + dTDP ⇌ ADP + TTP in the cytosol. ATP:dTDP phosphotransferase (EC 2.7.4.6), encoded by STH8232_RS04865.
- dGTP + Cytidine ⇌ CMP + H+ + dGDP in the cytosol. dGTP:cytidine 5'-phosphotransferase (EC 2.7.1.48), encoded by STH8232_RS06410.
- dATP + Cytidine ⇌ CMP + H+ + dADP in the cytosol. dATP:cytidine 5'-phosphotransferase (EC 2.7.1.48), encoded by STH8232_RS06410.
- NADPH + H+ + trdox ⇌ NADP + trdrd in the cytosol. NADPH:oxidized-thioredoxin oxidoreductase (EC 1.6.4.5, 1.8.1.9), encoded by STH8232_RS08190 and STH8232_RS07075.
- CTP + trdrd → H2O + dCTP + trdox in the cytosol. 2'-Deoxyuridine 5'-triphosphate:oxydized-thioredoxin 2'-oxidoreductase (EC 1.17.4.2), encoded by STH8232_RS09760.
- UTP + trdrd → H2O + dUTP + trdox in the cytosol. 2'-Deoxyuridine 5'-triphosphate:oxydized-thioredoxin 2'-oxidoreductase (EC 1.17.4.2), encoded by STH8232_RS09760.
- UDP + trdrd → H2O + dUDP + trdox in the cytosol. 2'-Deoxyuridine 5'-diphosphate:oxidized-thioredoxin 2'-oxidoreductase (EC 1.17.4.1), encoded by STH8232_RS06465 and STH8232_RS01065 and STH8232_RS06470.
- ATP + CDP ⇌ ADP + CTP in the cytosol. ATP:CDP phosphotransferase (EC 2.7.4.6), encoded by STH8232_RS04865.
- ATP + NH3 + UTP ⇌ ADP + Phosphate + CTP + 2 H+ in the cytosol. UTP:ammonia ligase(ADP-forming) (EC 6.3.4.2), encoded by STH8232_RS01035.
- H2O + dCMP → Phosphate + Deoxycytidine in the cytosol. 2'-Deoxycytidine 5'-monophosphate phosphohydrolase (EC 3.1.3.-, 3.1.3.5), encoded by STH8232_RS05135 and STH8232_RS05140.
- H2O + H+ + dCMP → NH3 + dUMP in the cytosol. dCMP aminohydrolase (EC 3.5.4.12), encoded by STH8232_RS08610.
- PRPP + Orotate → PPi + H+ + Orotidylic acid in the cytosol. Orotidine-5'-phosphate:diphosphate phospho-alpha-D-ribosyl-transferase (EC 2.4.2.10), encoded by STH8232_RS05110.
- H+ + Orotidylic acid → CO2 + UMP in the cytosol. orotidine-5'-phosphate carboxy-lyase (UMP-forming) (EC 4.1.1.23), encoded by STH8232_RS05105.
- H2O + S-Dihydroorotate ⇌ H+ + N-Carbamoyl-L-aspartate in the cytosol. (S)-Dihydroorotate amidohydrolase (EC 3.5.2.3), encoded by STH8232_RS05415.
- H2O + 2',3'-Cyclic CMP → H+ + 3'-CMP in the cytosol. 2',3'-Cyclic CMP 3'-nucleotidohydrolase (EC 3.1.4.16), encoded by STH8232_RS01060.
- H2O + CMP → Phosphate + Cytidine in the cytosol. Cytidine-5'-monophosphate phosphohydrolase (EC 3.1.3.5, 3.1.3.91), encoded by STH8232_RS05135 and STH8232_RS05140.
- GTP + Cytidine ⇌ GDP + CMP + H+ in the cytosol. GTP:cytidine 5'-phosphotransferase (EC 2.7.1.-, 2.7.1.48), encoded by STH8232_RS06410.
- ATP + Cytidine ⇌ ADP + CMP + H+ in the cytosol. ATP:cytidine 5'-phosphotransferase (EC 2.7.1.-, 2.7.1.213, 2.7.1.48), encoded by STH8232_RS06410.
- UTP + Cytidine ⇌ UDP + CMP + H+ in the cytosol. UTP:cytidine 5'-phosphotransferase (EC 2.7.1.48), encoded by STH8232_RS06410.
- H2O + 2',3'-Cyclic UMP → H+ + 3'-UMP in the cytosol. 2',3'-Cyclic UMP 3'-nucleotidohydrolase (EC 3.1.4.16), encoded by STH8232_RS01060.
- H2O + 2 ATP + L-Glutamine + H2CO3 → 2 ADP + Phosphate + L-Glutamate + 2 H+ + Carbamoylphosphate in the cytosol. hydrogen-carbonate:L-glutamine amido-ligase (ADP-forming, carbamate-phosphorylating) (EC 6.3.5.5), encoded by STH8232_RS02825 and STH8232_RS02830.
- L-Aspartate + Carbamoylphosphate → Phosphate + H+ + N-Carbamoyl-L-aspartate in the cytosol. Carbamoyl-phosphate:L-aspartate carbamoyltransferase (EC 2.1.3.2), encoded by STH8232_RS02820.
- ATP + UDP ⇌ ADP + UTP in the cytosol. ATP:UDP phosphotransferase (EC 2.7.4.6), encoded by STH8232_RS04865.
- H2O + ATP + L-Glutamine + UTP → ADP + Phosphate + L-Glutamate + CTP + 2 H+ in the cytosol. UTP:L-glutamine amido-ligase (ADP-forming) (EC 6.3.4.2), encoded by STH8232_RS01035.